Mycobacterium tuberculosis H37Rv SEED model (ModelSEED/ProjectNotebooks): Glycine cleavage system
Organism: Mycobacterium tuberculosis H37Rv
3 reactions and 4 genes.

1. S-aminomethyldihydrolipoylprotein:(6S)-tetrahydrofolate (rxn06600), EC 2.1.2.10
   Tetrahydrofolate + S-Aminomethyldihydrolipoylprotein -> NH3 + 5-10-Methylenetetrahydrofolate + Dihydrolipolprotein  (cytosol)
   Genes: peg.1828 and peg.2213

2. dihydrolipoylprotein:NAD+ oxidoreductase (rxn06493), EC 1.8.1.4
   NAD + Dihydrolipolprotein <-> NADH + H+ + Lipoylprotein  (cytosol)
   Genes: (peg.1828) or (peg.1828 and peg.1834) or (peg.462)

3. glycine:lipoylprotein oxidoreductase (decarboxylating and (rxn06377), EC 1.4.4.2
   Glycine + H+ + Lipoylprotein -> CO2 + S-Aminomethyldihydrolipoylprotein  (cytosol)
   Genes: peg.1834